One subsystem of BiGGr 562_28395, a genome-scale metabolic model of Escherichia coli (genome 562.28395): 8 reactions and 2 genes.
The model file names no subsystems; reactions are grouped by the subsystem or pathway that their identifiers have in BiGG, VMH, KEGG or MetaCyc, so a group may be only a fragment of its pathway.

reaction | equation | compartment | EC | gene rule | PMID
NADPHX dehydratase | ADP(3-) + (S)-NADPHX(4-) → adenosine 5'-monophosphate(2-) + hydron + NADPH(4-) + phosphate | cytosol | - | FMGBINNB_04177 | -
NADPH hydratase | H2O + NADPH(4-) → (R)-NADPHX(4-) | cytosol | - | FMGBINNB_01782 | -
NADPHX epimerase | (R)-NADPHX(4-) ⇌ (S)-NADPHX(4-) | cytosol | - | FMGBINNB_04177 | -
NADPH hydratase | H2O + NADPH(4-) → (S)-NADPHX(4-) | cytosol | - | FMGBINNB_01782 | -
NADH hydratase | H2O + NADH(2-) → (R)-NADHX(2-) | cytosol | - | FMGBINNB_01782 | -
NADHX epimerase | (S)-NADHX(2-) ⇌ (R)-NADHX(2-) | cytosol | - | FMGBINNB_04177 | -
NADHX dehydratase | ADP(3-) + (S)-NADHX(2-) → adenosine 5'-monophosphate(2-) + hydron + NADH(2-) + phosphate | cytosol | - | FMGBINNB_04177 | -
NADH hydratase | H2O + NADH(2-) → (S)-NADHX(2-) | cytosol | - | FMGBINNB_01782 | -

Genes: FMGBINNB_04177, FMGBINNB_01782

Subsystem: Metabolite Repair